Path2Models BMID000000141847: Purine metabolism
Organism: Listeria monocytogenes serotype 4b (strain CLIP80459)
89 reactions and 79 genes.
The model assigns no subsystems; reactions are grouped by the KEGG pathway of their KEGG reaction, so a group may be only a fragment of its pathway. Arrows are two-way because the pipeline did not curate directions.

- pyruvate + ATP <=> H(+) + ADP + phosphoenolpyruvate in the intracellular. ATP:pyruvate 2-O-phosphotransferase (EC 2.7.1.40), encoded by Lm4b_01581 or Lm4b_01946 or Lm4b_00434. KEGG R00200.
- H(+) + pyruvate + GTP <=> H(+) + GDP(2-) + phosphoenolpyruvate in the intracellular. GTP:pyruvate 2-O-phosphotransferase (EC 2.7.1.40), encoded by Lm4b_01581 or Lm4b_01946. KEGG R00430.
- thioredoxin + GDP(2-) <=> thioredoxin disulfide + H2O + dGDP in the intracellular. 2'-Deoxyguanosine 5'-diphosphate:oxidized-thioredoxin 2'-oxidoreductase (EC 1.17.4.1), encoded by Lm4b_02179 or Lm4b_02180 or MetaCyc_GJF9_3223_MONOMER or MetaCyc_GJF9_3224_MONOMER. KEGG R02019.
- dGDP + ADP <=> ATP + dGMP(2-) in the intracellular. ATP:dGMP phosphotransferase (EC 2.7.4.12, 2.7.4.8), encoded by Lm4b_01843. KEGG R02090.
- H2O + dGMP(2-) <=> 2'-deoxyguanosine + phosphate in the intracellular. 2'-Deoxyguanosine 5'-monophosphate phosphohydrolase (EC 3.1.3.2, 3.1.3.31, 3.1.3.5, 3.1.3.6, 3.6.1.11), encoded by Lm4b_00134. KEGG R01968.
- guanine + 2-deoxy-alpha-D-ribose 1-phosphate(2-) <=> 2'-deoxyguanosine + phosphate in the intracellular. Deoxyguanosine:orthophosphate ribosyltransferase (EC 2.4.2.1, 2.4.2.4), encoded by Lm4b_01872 or Lm4b_01972. KEGG R01969.
- H2O + dGTP(3-) <=> H(+) + triphosphate(4-) + 2'-deoxyguanosine in the intracellular. dGTP triphosphohydrolase (EC 3.1.5.1), encoded by Lm4b_02629. KEGG R01856.
- H(+) + dGMP(2-) + ADP <=> ATP + 2'-deoxyguanosine in the intracellular. ATP:deoxyguanosine 5'-phosphotransferase (EC 2.7.1.113, 2.7.1.74), encoded by Lm4b_00134. KEGG R01967.
- H2O + dGTP(3-) <=> H(+) + diphosphate(3-) + dGMP(2-) in the intracellular. 2'-Deoxyguanosine 5'-triphosphate diphosphohydrolase (EC 3.5.4.25, 3.6.1.-, 3.6.1.19, 3.6.1.23, 3.6.1.55, 3.6.1.56), encoded by Lm4b_01244. KEGG R01855.
- H2O + L-glutamine zwitterion + 5-phosphoribosyl diphosphate <=> diphosphate(3-) + 5-phosphonato-D-ribosylaminium(1-) + L-glutamate in the intracellular. 5-phosphoribosylamine:diphosphate phospho-alpha-D-ribosyltransferase (glutamate-amidating) (EC 2.4.2.14), encoded by Lm4b_01782 or MetaCyc_GJF9_2656_MONOMER. KEGG R01072.
- H2O + 5'-xanthylate(2-) + ATP + L-glutamine zwitterion <=> 2 H(+) + diphosphate(3-) + GMP(3-) + AMP + L-glutamate in the intracellular. Xanthosine-5'-phosphate:L-glutamine amido-ligase (AMP-forming) (EC 6.3.4.1, 6.3.5.2), encoded by Lm4b_01109 or MetaCyc_GJF9_3133_MONOMER or MetaCyc_GJF9_4026_MONOMER. KEGG R01231.
- H2O + ATP + L-glutamine zwitterion + N(2)-formyl-N(1)-(5-phospho-D-ribosyl)glycinamide(2-) <=> H(+) + 2-(Formamido)-N1-(5-prime-phosphoribosyl)acetamidine + ADP + L-glutamate + phosphate in the intracellular. 5'-Phosphoribosylformylglycinamide:L-glutamine amido-ligase (ADP-forming) (EC 6.3.5.3), encoded by Lm4b_01783 or Lm4b_01784 or Lm4b_01785 or MetaCyc_GJF9_2657_MONOMER or MetaCyc_GJF9_2658_MONOMER or MetaCyc_GJF9_2659_MONOMER. KEGG R04463.
- H(+) + ATP + 2-(Formamido)-N1-(5-prime-phosphoribosyl)acetamidine <=> H(+) + 5-amino-1-(5-phosphonato-D-ribosyl)imidazol-3-ium + ADP + phosphate in the intracellular. 2-(Formamido)-N1-(5-phosphoribosyl)acetamidine cyclo-ligase (ADP-forming) (EC 6.3.3.1), encoded by Lm4b_01781 or MetaCyc_GJF9_2655_MONOMER. KEGG R04208.
- 2 H(+) + 5-carboxylatoamino-1-(5-O-phosphonato-D-ribosyl)imidazole(3-) + ADP + phosphate <=> ATP + 5-amino-1-(5-phosphonato-D-ribosyl)imidazol-3-ium + bicarbonate in the intracellular. 5-amino-1-(5-phospho-D-ribosyl)imidazole:carbon-dioxide ligase (ADP-forming) (EC 6.3.4.18), encoded by Lm4b_01788 or MetaCyc_GJF9_2662_MONOMER. KEGG R07404.
- 2 H(+) + 5-amino-1-(5-phosphonato-D-ribosyl)imidazole-4-carboxylate <=> CO(2) + 5-amino-1-(5-phosphonato-D-ribosyl)imidazol-3-ium in the intracellular. 1-(5-phospho-D-ribosyl)-5-amino-4-imidazolecarboxylate carboxy-lyase (EC 4.1.1.21), encoded by MetaCyc_GJF9_2662_MONOMER. KEGG R04209.
- 2 H(+) + H2O + allantoate <=> CO(2) + NH4(+) + (S)-2-ureidoglycine in the intracellular. allantoate amidinohydrolase (decarboxylating) (EC 3.5.3.9), encoded by Lm4b_00563. KEGG R02423.
- 2 H(+) + carbamoyl phosphate(2-) + ADP <=> CO(2) + NH4(+) + ATP in the intracellular. ATP:carbamate phosphotransferase (EC 2.7.2.2), encoded by Lm4b_00048. KEGG R00150.
- H(+) + CO(2) + 4-aminoimidazole <=> H(+) + 5-Amino-4-imidazole carboxylate in the intracellular. R04732 (EC 4.1.1.-), no gene assigned. KEGG R04732.
- H(+) + H(+) + H2O + 4-ureido-5-imidazole carboxylate <=> CO(2) + NH4(+) + 5-Amino-4-imidazole carboxylate in the intracellular. R04857 (EC 3.5.3.-), no gene assigned. KEGG R04857.
- H(+) + adenine + H2O <=> NH4(+) + hypoxanthine in the intracellular. Adenine aminohydrolase (EC 3.5.4.2), encoded by Lm4b_01756. KEGG R01244.
- hypoxanthine + 2-deoxy-alpha-D-ribose 1-phosphate(2-) <=> phosphate + 2'-deoxyinosine in the intracellular. Deoxyinosine:orthophosphate ribosyltransferase (EC 2.4.2.1, 2.4.2.4), encoded by Lm4b_01872 or Lm4b_01972. KEGG R02748.
- H(+) + H2O + 2'-deoxyadenosine <=> NH4(+) + 2'-deoxyinosine in the intracellular. Deoxyadenosine aminohydrolase (EC 3.5.4.17, 3.5.4.4), no gene assigned. KEGG R02556.
- 2 H(+) + diphosphate(3-) + GMP(3-) + AMP <=> NH4(+) + 5'-xanthylate(2-) + ATP in the intracellular. Xanthosine-5'-phosphate:ammonia ligase (AMP-forming) (EC 6.3.4.1, 6.3.5.2), encoded by Lm4b_01109. KEGG R01230.
- H(+) + H2O + adenosine <=> NH4(+) + inosine in the intracellular. Adenosine aminohydrolase (EC 3.5.4.4), no gene assigned. KEGG R01560.
- inosine + phosphate <=> IMP(2-) + H2O in the intracellular. Inosine 5'-monophosphate phosphohydrolase (EC 3.1.3.1, 3.1.3.31, 3.1.3.5), encoded by Lm4b_00134. KEGG R01126.
- H(+) + IMP(2-) + L-aspartate(1-) + GTP <=> 2 H(+) + GDP(2-) + N(6)-(1,2-dicarboxylatoethyl)-AMP(4-) + phosphate in the intracellular. IMP:L-aspartate ligase (GDP-forming) (EC 6.3.4.4), encoded by Lm4b_00064. KEGG R01135.
- AMP + fumarate(2-) <=> N(6)-(1,2-dicarboxylatoethyl)-AMP(4-) in the intracellular. N6-(1,2-dicarboxyethyl)AMP AMP-lyase (fumarate-forming) (EC 4.3.2.2), encoded by Lm4b_01787 or MetaCyc_GJF9_2661_MONOMER. KEGG R01083.
- H(+) + GMP(3-) + ATP <=> GDP(2-) + ADP in the intracellular. ATP:GMP phosphotransferase (EC 2.7.4.8), encoded by Lm4b_01843. KEGG R00332.
- A 3'-phosphopolynucleotide + phosphate <=> GDP(2-) + A 3'-phosphopolynucleotide in the intracellular. polyribonucleotide:phosphate guanylyltransferase (EC 2.7.7.8), encoded by Lm4b_01339. KEGG R00439.
- A 3'-phosphopolynucleotide + phosphate <=> A 3'-phosphopolynucleotide + ADP in the intracellular. polyribonucleotide:phosphate adenylyltransferase (EC 2.7.7.8), encoded by Lm4b_01339. KEGG R00437.
- ATP + A 3'-phosphopolynucleotide <=> diphosphate(3-) + A 3'-phosphopolynucleotide in the intracellular. ATP:polynucleotide adenylyltransferase (EC 2.7.7.19, 2.7.7.48, 2.7.7.6), encoded by Lm4b_00281 or Lm4b_00282 or Lm4b_01842b or Lm4b_02528 or Lm4b_02573. KEGG R00435.
- A 3'-phosphopolynucleotide + GTP <=> diphosphate(3-) + A 3'-phosphopolynucleotide in the intracellular. GTP:RNA guanylyltransferase (DNA-directed) (EC 2.7.7.48, 2.7.7.6), encoded by Lm4b_00281 or Lm4b_00282 or Lm4b_01842b or Lm4b_02528 or Lm4b_02573. KEGG R00441.
- diphosphate(3-) + DNA <=> dATP + DNA in the intracellular. Deoxyadenosine 5'-triphosphate:DNA deoxynucleotidyltransferase (DNA-directed) (EC 2.7.7.7), encoded by Lm4b_00002 or Lm4b_00163 or Lm4b_01328 or Lm4b_01491 or Lm4b_01576 or Lm4b_01585 or Lm4b_02678. KEGG R00375.
- thioredoxin + ATP <=> thioredoxin disulfide + H2O + dATP in the intracellular. 2'-Deoxyadenosine 5'-triphosphate:oxydized-thioredoxin 2'-oxidoreductase (EC 1.17.4.2), encoded by Lm4b_00307. KEGG R02014.
- ATP + dADP <=> dATP + ADP in the intracellular. ATP:dADP phosphotransferase (EC 2.7.4.6), encoded by Lm4b_01946 or Lm4b_01581. KEGG R01137.
- pyruvate + dATP <=> H(+) + dADP + phosphoenolpyruvate in the intracellular. dATP:pyruvate 2-O-phosphotransferase (EC 2.7.1.40), encoded by Lm4b_01581 or Lm4b_01946. KEGG R01138.
- thioredoxin + ADP <=> thioredoxin disulfide + H2O + dADP in the intracellular. 2'-Deoxyadenosine 5'-diphosphate:oxidized-thioredoxin 2'-oxidoreductase (EC 1.17.4.1), encoded by Lm4b_02179 or Lm4b_02180. KEGG R02017.
- dADP + ADP <=> ATP + dAMP in the intracellular. ATP:dAMP phosphotransferase (EC 2.7.4.11, 2.7.4.3), encoded by Lm4b_02578. KEGG R01547.
- H2O + dAMP <=> 2'-deoxyadenosine + phosphate in the intracellular. 2'-Deoxyadenosine 5'-monophosphate phosphohydrolase (EC 3.1.3.5), encoded by Lm4b_00134. KEGG R02088.
- adenine + 2-deoxy-alpha-D-ribose 1-phosphate(2-) <=> 2'-deoxyadenosine + phosphate in the intracellular. Deoxyadenosine:orthophosphate ribosyltransferase (EC 2.4.2.1, 2.4.2.4), encoded by Lm4b_01872 or Lm4b_01972 or MetaCyc_GJF9_2780_MONOMER or MetaCyc_GJF9_2915_MONOMER. KEGG R02557.
- H(+) + dAMP + ADP <=> ATP + 2'-deoxyadenosine in the intracellular. ATP:deoxyadenosine 5'-phosphotransferase (EC 2.7.1.74, 2.7.1.76), encoded by Lm4b_00134. KEGG R02089.
- thioredoxin + GTP <=> thioredoxin disulfide + H2O + dGTP(3-) in the intracellular. 2'-Deoxyguanosine 5'-triphosphate:oxydized-thioredoxin 2'-oxidoreductase (EC 1.17.4.2), encoded by Lm4b_00307. KEGG R02020.
- H(+) + ATP + dGDP <=> dGTP(3-) + ADP in the intracellular. ATP:dGDP phosphotransferase (EC 2.7.4.6), encoded by Lm4b_01946 or Lm4b_01581. KEGG R01857.
- diphosphate(3-) + DNA <=> dGTP(3-) + DNA in the intracellular. Deoxyguanosine 5'-triphosphate:DNA deoxynucleotidyltransferase (DNA-directed) (EC 2.7.7.7), encoded by Lm4b_00002 or Lm4b_00163 or Lm4b_01328 or Lm4b_01491 or Lm4b_01576 or Lm4b_01585 or Lm4b_02678. KEGG R00376.
- pyruvate + dGTP(3-) <=> H(+) + dGDP + phosphoenolpyruvate in the intracellular. dGTP:pyruvate 2-O-phosphotransferase (EC 2.7.1.40), encoded by Lm4b_01581 or Lm4b_01946. KEGG R01858.
- adenine + 5-phosphoribosyl diphosphate <=> diphosphate(3-) + AMP in the intracellular. AMP:diphosphate phospho-D-ribosyltransferase (EC 2.4.2.7, 2.4.2.8), encoded by Lm4b_01534. KEGG R00190.
- hypoxanthine + 5-phosphoribosyl diphosphate <=> diphosphate(3-) + IMP(2-) in the intracellular. IMP:diphosphate phospho-D-ribosyltransferase (EC 2.4.2.8), encoded by Lm4b_00217. KEGG R01132.
- H(+) + NADH(2-) + 5'-xanthylate(2-) <=> IMP(2-) + H2O + NAD(+) in the intracellular. IMP:NAD+ oxidoreductase (EC 1.1.1.205), encoded by Lm4b_00136 or Lm4b_02733. KEGG R01130.
- H2O + ITP(3-) <=> H(+) + diphosphate(3-) + IMP(2-) in the intracellular. Inosine 5'-triphosphate pyrophosphohydrolase (EC 3.6.1.-, 3.6.1.19, 3.6.1.8), encoded by Lm4b_01244. KEGG R00720.
- IMP(2-) + H2O <=> 5-formamido-1-(5-phospho-D-ribosyl)imidazole-4-carboxamide(2-) in the intracellular. IMP 1,2-hydrolase (decyclizing) (EC 2.1.2.3, 3.5.4.10), encoded by Lm4b_01779 or MetaCyc_GJF9_2653_MONOMER. KEGG R01127.
- 10-formyltetrahydrofolate(2-) + 5-amino-1-(5-phospho-D-ribosyl)imidazole-4-carboxamide(2-) <=> 5-formamido-1-(5-phospho-D-ribosyl)imidazole-4-carboxamide(2-) + (6S)-5,6,7,8-tetrahydrofolate in the intracellular. 10-Formyltetrahydrofolate:5'-phosphoribosyl-5-amino-4-imidazolecarboxamide formyltransferase (EC 2.1.2.3), encoded by Lm4b_01779 or Lm4b_01780 or Lm4b_01893 or MetaCyc_GJF9_2653_MONOMER. KEGG R04560.
- ATP + 5-amino-1-(5-phospho-D-ribosyl)imidazole-4-carboxamide(2-) + formate <=> 5-formamido-1-(5-phospho-D-ribosyl)imidazole-4-carboxamide(2-) + ADP + phosphate in the intracellular. 5-formaminoimidazole-4-carboxamide-1-beta-D-ribofuranosyl 5'-monophosphate synthetase (EC 6.3.4.-), encoded by Lm4b_01779. KEGG R06975.
- H(+) + N(2)-formyl-N(1)-(5-phospho-D-ribosyl)glycinamide(2-) + (6S)-5,6,7,8-tetrahydrofolate <=> 10-formyltetrahydrofolate(2-) + N(1)-(5-phospho-D-ribosyl)glycinamide(1-) in the intracellular. 10-Formyltetrahydrofolate:5'-phosphoribosylglycinamide formyltransferase (EC 2.1.2.2), encoded by Lm4b_01780 or Lm4b_01779 or Lm4b_01893 or MetaCyc_GJF9_2654_MONOMER. KEGG R04325.
- H(+) + N(1)-(5-phospho-D-ribosyl)glycinamide(1-) + ADP + phosphate <=> glycine + ATP + 5-phosphonato-D-ribosylaminium(1-) in the intracellular. 5-Phospho-D-ribosylamine:glycine ligase (ADP-forming) (EC 6.3.4.13), encoded by Lm4b_01778 or MetaCyc_GJF9_2655_MONOMER. KEGG R04144.
- glycine + 5-formimidoyltetrahydrofolate(2-) <=> N-formimidoylglycine zwitterion + (6S)-5,6,7,8-tetrahydrofolate in the intracellular. 5-Formiminotetrahydrofolate:glycine N-formiminotransferase (EC 2.1.2.4), no gene assigned. KEGG R02729.
- hypoxanthine + D-ribose 5-phosphate <=> IMP(2-) + H2O in the intracellular. 5'-Inosinate phosphoribohydrolase (EC 3.2.2.12), encoded by Lm4b_00217. KEGG R01128.
- 9H-xanthine + 5-phosphoribosyl diphosphate <=> diphosphate(3-) + 5'-xanthylate(2-) in the intracellular. XMP:pyrophosphate phosphoribosyltransferase (EC 2.4.2.22, 2.4.2.8), encoded by Lm4b_00217 or Lm4b_01901. KEGG R02142.
- guanine + 5-phosphoribosyl diphosphate <=> diphosphate(3-) + GMP(3-) in the intracellular. GMP:diphosphate 5-phospho-alpha-D-ribosyltransferase (EC 2.4.2.22, 2.4.2.7, 2.4.2.8), encoded by Lm4b_00217 or Lm4b_01901 or Lm4b_01534. KEGG R01229.
- guanosine + phosphate <=> GMP(3-) + H2O in the intracellular. Guanosine 5'-monophosphate phosphohydrolase (EC 3.1.3.1, 3.1.3.2, 3.1.3.25, 3.1.3.31, 3.1.3.5, 3.1.3.6, 3.6.1.11), encoded by Lm4b_00134. KEGG R01227.
- H2O + GTP <=> H(+) + diphosphate(3-) + GMP(3-) in the intracellular. GTP diphosphohydrolase (diphosphate-forming) (EC 3.5.4.25, 3.6.1.19, 3.6.1.55, 3.6.1.8, 3.6.1.9), encoded by Lm4b_01244. KEGG R00426.
- H(+) + diphosphate(3-) + 5'-xanthylate(2-) <=> XTP(3-) + H2O in the intracellular. XTP pyrophosphohydrolase (EC 3.6.1.-, 3.6.1.19), encoded by Lm4b_01244. KEGG R02720.
- dITP + H2O <=> H(+) + diphosphate(3-) + dIMP in the intracellular. 2'-Deoxyinosine-5'-triphosphate pyrophosphohydrolase (EC 3.6.1.-, 3.6.1.19), encoded by Lm4b_01244. KEGG R03531.
- 5-phosphoribosyl diphosphate + 5-amino-4-imidazolecarboxyamide <=> diphosphate(3-) + 5-amino-1-(5-phospho-D-ribosyl)imidazole-4-carboxamide(2-) in the intracellular. 1-(5'-Phosphoribosyl)-5-amino-4-imidazolecarboxamide:pyrophosphate phosphoribosyltransferase (EC 2.4.2.7), encoded by Lm4b_01534. KEGG R04378.
- (2S)-2-[5-amino-1-(5-O-phosphonato-beta-D-ribosyl)imidazole-4-carboxamido]succinate <=> 5-amino-1-(5-phospho-D-ribosyl)imidazole-4-carboxamide(2-) + fumarate(2-) in the intracellular. 1-(5'-Phosphoribosyl)-5-amino-4-(N-succinocarboxamide)-imidazole AMP-lyase (EC 4.3.2.2), encoded by Lm4b_01787 or MetaCyc_GJF9_2661_MONOMER. KEGG R04559.
- H(+) + guanosine 3',5'-bis(diphosphate) + H2O <=> diphosphate(3-) + GDP(2-) in the intracellular. guanosine-3',5'-bis(diphosphate) 3'-diphosphohydrolase (EC 3.1.7.2), encoded by MetaCyc_GJF9_2271_MONOMER. KEGG R00336.
- H(+) + GTP + ADP <=> ATP + GDP(2-) in the intracellular. ATP:GDP phosphotransferase (EC 2.7.4.6, 2.7.4.8), encoded by Lm4b_01946 or Lm4b_01581. KEGG R00330.
- H(+) + H2O + GTP <=> H(+) + GDP(2-) + phosphate in the intracellular. GTP phosphohydrolase (EC 3.6.1.15, 3.6.1.3, 3.6.1.5, 3.6.5.-, 3.6.5.1, 3.6.5.2, 3.6.5.3, 3.6.5.4, 3.6.5.5, 3.6.5.6, 3.6.5.n1), encoded by MetaCyc_GJF9_1847_MONOMER. KEGG R00335.
- H2O + 5'-xanthylate(2-) <=> xanthosine + phosphate in the intracellular. Xanthosine 5'-phosphate phosphohydrolase (EC 3.1.3.5), encoded by Lm4b_00134. KEGG R02719.
- 9H-xanthine + alpha-D-ribose 1-phosphate(2-) <=> xanthosine + phosphate in the intracellular. Xanthosine:orthophosphate ribosyltransferase (EC 2.4.2.-, 2.4.2.1), encoded by Lm4b_01872 or Lm4b_01972 or MetaCyc_GJF9_2780_MONOMER or MetaCyc_GJF9_2915_MONOMER. KEGG R02297.
- hypoxanthine + alpha-D-ribose 1-phosphate(2-) <=> inosine + phosphate in the intracellular. inosine:phosphate alpha-D-ribosyltransferase (EC 2.4.2.1, 2.4.2.15, 2.4.2.44), encoded by Lm4b_01872 or Lm4b_01972. KEGG R01863.
- H(+) + H2O + guanine <=> NH4(+) + 9H-xanthine in the intracellular. Guanine aminohydrolase (EC 3.5.4.3), encoded by MetaCyc_GJF9_3981_MONOMER. KEGG R01676.
- H(+) + 4-ureido-5-imidazole carboxylate <=> 9H-xanthine + H2O in the intracellular. R02141 (EC 3.5.2.-), no gene assigned. KEGG R02141.
- H(+) + AMP + 5-phosphoribosyl diphosphate <=> ATP + D-ribose 5-phosphate in the intracellular. ATP:D-ribose-5-phosphate diphosphotransferase (EC 2.7.6.1), encoded by Lm4b_00196 or Lm4b_00531. KEGG R01049.
- alpha-D-ribose 1-phosphate(2-) <=> D-ribose 5-phosphate in the intracellular. D-Ribose 1,5-phosphomutase (EC 5.4.2.2, 5.4.2.7), encoded by Lm4b_01973 or Lm4b_02444 or MetaCyc_GJF9_2916_MONOMER. KEGG R01057.
- H2O + ADP-D-ribose <=> 2 H(+) + AMP + D-ribose 5-phosphate in the intracellular. ADP-ribose ribophosphohydrolase (EC 3.6.1.-, 3.6.1.13, 3.6.1.21, 3.6.1.53), encoded by Lm4b_01984. KEGG R01054.
- H(+) + (2S)-2-[5-amino-1-(5-O-phosphonato-beta-D-ribosyl)imidazole-4-carboxamido]succinate + ADP + phosphate <=> ATP + L-aspartate(1-) + 5-amino-1-(5-phosphonato-D-ribosyl)imidazole-4-carboxylate in the intracellular. 1-(5-Phosphoribosyl)-5-amino-4-carboxyimidazole:L-aspartate ligase (ADP-forming) (EC 6.3.2.6), encoded by Lm4b_01786 or MetaCyc_GJF9_2660_MONOMER. KEGG R04591.
- 5-amino-1-(5-phosphonato-D-ribosyl)imidazole-4-carboxylate <=> 5-carboxylatoamino-1-(5-O-phosphonato-D-ribosyl)imidazole(3-) in the intracellular. 5-carboxyamino-1-(5-phospho-D-ribosyl)imidazole carboxymutase (EC 5.4.99.18), encoded by Lm4b_01789 or MetaCyc_GJF9_2663_MONOMER. KEGG R07405.
- ATP + ADP <=> ATP + ADP in the intracellular. ATP:ADP phosphatransferase (EC 2.4.2.12, 2.7.4.6, 3.6.4.10), encoded by Lm4b_01946 or Lm4b_01581. KEGG R00124.
- AMP + ATP <=> 2 ADP in the intracellular. ATP:AMP phosphotransferase (EC 2.7.4.3), encoded by Lm4b_02578 or MetaCyc_GJF9_3830_MONOMER. KEGG R00127.
- H(+) + ATP + IDP <=> ITP(3-) + ADP in the intracellular. ATP:IDP phosphotransferase (EC 2.7.4.6), encoded by Lm4b_01946. KEGG R00722.
- dIDP + ATP <=> dITP + ADP in the intracellular. ATP:dIDP phosphotransferase (EC 2.7.4.6), encoded by Lm4b_01946. KEGG R03530.
- H(+) + AMP + ADP <=> adenosine + ATP in the intracellular. ATP:adenosine 5'-phosphotransferase (EC 2.7.1.20, 2.7.1.74), encoded by Lm4b_00134. KEGG R00185.
- adenosine + phosphate <=> AMP + H2O in the intracellular. Adenosine 5'-monophosphate phosphohydrolase (EC 3.1.3.1, 3.1.3.2, 3.1.3.31, 3.1.3.5, 3.1.3.6, 3.6.1.11, 3.6.1.5, 3.6.1.9), encoded by Lm4b_00134. KEGG R00183.
- adenosine + phosphate <=> adenine + alpha-D-ribose 1-phosphate(2-) in the intracellular. Adenosine:phosphate alpha-D-ribosyltransferase (EC 2.4.2.1, 2.4.2.28), encoded by Lm4b_01872 or Lm4b_01972 or MetaCyc_GJF9_2780_MONOMER or MetaCyc_GJF9_2915_MONOMER. KEGG R01561.
- H2O + adenosine <=> adenine + beta-D-ribose in the intracellular. Adenosine ribohydrolase (EC 3.2.2.1, 3.2.2.7, 3.2.2.8), encoded by Lm4b_01872 or Lm4b_01972. KEGG R01245.
- guanine + alpha-D-ribose 1-phosphate(2-) <=> guanosine + phosphate in the intracellular. guanosine:phosphate alpha-D-ribosyltransferase (EC 2.4.2.1, 2.4.2.15), encoded by Lm4b_01872 or Lm4b_01972. KEGG R02147.
- H2O + ATP <=> H(+) + ADP + phosphate in the intracellular. ATP phosphohydrolase (EC 3.6.3.6), encoded by MetaCyc_GJF9_1847_MONOMER. KEGG R00086.
- 2 H(+) + guanosine 3',5'-bis(diphosphate) + phosphate <=> H(+) + guanosine 3'-diphosphate 5'-triphosphate + H2O in the intracellular. guanosine 3'-diphosphate 5'-triphosphate 5'-phosphohydrolase (EC 3.6.1.11, 3.6.1.40), no gene assigned. KEGG R03409.
- H(+) + AMP + guanosine 3'-diphosphate 5'-triphosphate <=> ATP + GTP in the intracellular. ATP:GTP 3'-diphosphotransferase (EC 2.7.6.5), encoded by Lm4b_00987 or Lm4b_01533 or MetaCyc_GJF9_1223_MONOMER or MetaCyc_GJF9_2271_MONOMER. KEGG R00429.